One subsystem of iFLAV (SBGlab/iFLAV), a genome-scale metabolic model of Pseudomonas putida KT2440: 9 reactions and 3 genes.
The model file names no subsystems; reactions are grouped by the subsystem or pathway that their identifiers have in BiGG, VMH, KEGG or MetaCyc, so a group may be only a fragment of its pathway.

reaction | equation | compartment | EC | gene rule | PMID
tRNA guanosine34 transglycosylase trnahis | 7 aminomethyl 7 deazaguanine + tRNA His → Guanine + L Histidyl tRNA His preQ1 modified | cytosol | - | PP_0833 | -
S adenosylmethioninetRNA ribosyltransferase isomerase trnahis | S Adenosyl L methionine + L Histidyl tRNA His preQ1 modified → Adenine + 2 H + L_Methionine + L Histidyl tRNA His epoxyqueuosine34 | cytosol | - | PP_0832 | -
epoxyqueuosine reductase trnahis | H + Nicotinamide adenine dinucleotide reduced + L Histidyl tRNA His epoxyqueuosine34 → H2O + NAD+ + L Histidyl tRNA His queuosine34 | cytosol | - | PP_4900 | -
tRNA guanosine34 transglycosylase trnatyr | 7 aminomethyl 7 deazaguanine + tRNA Tyr → Guanine + tRNA Tyr preQ1 modified | cytosol | - | PP_0833 | -
S adenosylmethioninetRNA ribosyltransferase isomerase trnatyr | S Adenosyl L methionine + tRNA Tyr preQ1 modified → Adenine + 2 H + L_Methionine + trnatyr_epoxyqueuosine34 | cytosol | - | PP_0832 | -
epoxyqueuosine reductase trnatyr | H + Nicotinamide adenine dinucleotide reduced + trnatyr_epoxyqueuosine34 → H2O + NAD+ + tRNA tyr queuosine34 | cytosol | - | PP_4900 | -
tRNA guanosine34 transglycosylase trnaasp | 7 aminomethyl 7 deazaguanine + tRNA Asp → Guanine + tRNA Asp preQ1 modified | cytosol | - | PP_0833 | -
S adenosylmethioninetRNA ribosyltransferase isomerase trnaasp | S Adenosyl L methionine + tRNA Asp preQ1 modified → Adenine + 2 H + L_Methionine + trnaasp_epoxyqueuosine34 | cytosol | - | PP_0832 | -
epoxyqueuosine reductase trnaasp | H + Nicotinamide adenine dinucleotide reduced + trnaasp_epoxyqueuosine34 → H2O + NAD+ + tRNA asp queuosine34 | cytosol | - | PP_4900 | -

Genes: PP_4900, PP_0832, PP_0833

Subsystem: Cofactor and Prosthetic Group Biosynthesis, Queuosine biosynthesis